One subsystem of AGORA2 Pseudomonas stutzeri KOS6, a genome-scale metabolic model of Pseudomonas stutzeri KOS6, version 2.01: 8 reactions and 15 genes.
Reactions are grouped by the subsystem they have in other AGORA2 strains.

1. Acetoacetyl Coenzyme A:Acetate Coa-Transferase, EC 6.2.1.16
   Acetoacetate + ATP + CoA → Acetoacetyl-CoA + AMP + Diphosphate  (cytoplasm)
   Genes: B597_RS43275 or ((B597_RS41125 or B597_RS33950 or B597_RS27355 or B597_RS26985 or B597_RS26990) and unknown gene)
   Rhea 16120; KEGG R01357; MetaNetX MNXR95136

2. Acetate Coenzyme A Ligase (ADP-Forming), EC 6.2.1.13
   ATP + CoA + Propionate → ADP + phosphate + Propanoyl-CoA  (cytoplasm)
   Genes: B597_RS40275 and unknown gene
   MetaNetX MNXR95221

3. 2-Methylcitrate Synthase, EC 2.3.3.5
   H2O + Oxaloacetate + Propanoyl-CoA → 2-methylcitrate(3-) + CoA + H+  (cytoplasm)
   Genes: B597_RS38455
   Rhea 23783; KEGG R00931; MetaNetX MNXR101417

4. 2-methylcitrate dehydratase, EC 4.2.1.79
   2-methylcitrate(3-) → (Z)-but-2-ene-1,2,3-tricarboxylate + H2O  (cytoplasm)
   Genes: B597_RS38450
   MetaNetX MNXR33677

5. 2-Methylisocitrate Dehydratase, EC 4.2.1.99
   (Z)-but-2-ene-1,2,3-tricarboxylate + H2O ⇌ (2S,3R)-3-hydroxybutane-1,2,3-tricarboxylate  (cytoplasm)
   Genes: B597_RS38400
   MetaNetX MNXR3548

6. methylisocitrate lyase, EC 4.1.3.30
   (2S,3R)-3-hydroxybutane-1,2,3-tricarboxylate ⇌ Pyruvate + Succinate  (cytoplasm)
   Genes: B597_RS38460
   MetaNetX MNXR3442

7. Phosphate acetyltransferase, EC 2.3.1.8
   phosphate + Propanoyl-CoA → CoA + Propanoyl phosphate  (cytoplasm)
   Genes: B597_RS24935 or B597_RS42140
   MetaNetX MNXR4501

8. Propionate kinase, EC 2.7.2.1
   ADP + Propanoyl phosphate ⇌ ATP + Propionate  (cytoplasm)
   Genes: B597_RS42145 or B597_RS24945
   MetaNetX MNXR4375

Genes: B597_RS43275, B597_RS41125, B597_RS33950, B597_RS27355, B597_RS26985, B597_RS26990, B597_RS40275, B597_RS38450, B597_RS38460, B597_RS38455, B597_RS38400, B597_RS42145, B597_RS24945, B597_RS24935, B597_RS42140

Subsystem: Propanoate metabolism